A KEGG organism pathway
Organism: Lactobacillus johnsonii NCC 533 (Prokaryotes > Bacteria > Bacilli > Lactobacillus) (part 3 of 3)
Genes are placed on KEGG's reference pathway by orthology. The organism may not use every step.

Further reactions
alpha,alpha'-Trehalose 6-phosphate <=> D-Glucose. H2O + alpha,alpha'-Trehalose 6-phosphate <=> D-Glucose + D-Glucose 6-phosphate (R00837, EC 3.2.1.122, 3.2.1.93). Catalysed by trehalose-6-phosphate hydrolase: LJ_0758; maltose-6'-phosphate glucosidase: LJ_0635.
Nicotinate D-ribonucleotide <=> Nicotinate. Nicotinate D-ribonucleotide + Diphosphate + ADP + Orthophosphate <=> Nicotinate + 5-Phospho-alpha-D-ribose 1-diphosphate + ATP + H2O + H+ (R01724, EC 6.3.4.21). Catalysed by nicotinate phosphoribosyltransferase: LJ_1734.
NAD+ <=> NADP+. ATP + NAD+ <=> ADP + NADP+ (R00104, EC 2.7.1.23). Catalysed by NAD+ kinase: LJ_0824.
NAD+ <=> Nicotinamide. NAD+ + Histone N6-acetyl-L-lysine + H2O <=> Nicotinamide + Histone-L-lysine + O-Acetyl-ADP-ribose + H+ (R10633, EC 2.3.1.286). Catalysed by NAD-dependent protein deacetylase/lipoamidase: LJ_0093.
NAD+ <=> Nicotinamide. NAD+ + Protein N6-acetyl-L-lysine + H2O <=> Nicotinamide + Protein lysine + O-Acetyl-ADP-ribose + H+ (R10634, EC 2.3.1.286). Catalysed by NAD-dependent protein deacetylase/lipoamidase: LJ_0093.
dGDP <=> dGTP. dGTP + Pyruvate <=> dGDP + Phosphoenolpyruvate (R01858, EC 2.7.1.40). Catalysed by pyruvate kinase: LJ_1080.
dGDP <=> dGMP. ATP + dGMP <=> ADP + dGDP (R02090, EC 2.7.4.8). Catalysed by guanylate kinase: LJ_0596, LJ_1543.
dCDP <=> dCMP. ATP + dCMP <=> ADP + dCDP (R01665, EC 2.7.4.25). Catalysed by CMP/dCMP kinase: LJ_1089.
L-Alanine <=> D-Alanine (R00401, EC 5.1.1.1). Catalysed by alanine racemase: LJ_0272.
Pyridoxamine phosphate <=> Pyridoxamine. ATP + Pyridoxamine <=> ADP + Pyridoxamine phosphate (R02493, EC 2.7.1.35). Catalysed by pyridoxine kinase: LJ_1562.
D-Gluconic acid <=> 6-Phospho-D-gluconate. ATP + D-Gluconic acid <=> ADP + 6-Phospho-D-gluconate (R01737, EC 2.7.1.12). Catalysed by gluconokinase: LJ_0405.
Thymidine <=> dTMP. ATP + Thymidine <=> ADP + dTMP (R01567, EC 2.7.1.21). Catalysed by thymidine kinase: LJ_0929.
Starch <=> Dextrin. Starch <=> Dextrin + Maltose (R02112, EC 3.2.1.133). Catalysed by cyclomaltodextrinase / maltogenic alpha-amylase / neopullulanase: LJ_0212.
Cyclomaltodextrin <=> Maltodextrin. Cyclomaltodextrin + H2O <=> Maltodextrin (R03122, EC 3.2.1.54). Catalysed by cyclomaltodextrinase / maltogenic alpha-amylase / neopullulanase: LJ_0212.
Maltodextrin <=> Maltose. Maltodextrin + H2O <=> Maltose (R11262, EC 3.2.1.133). Catalysed by cyclomaltodextrinase / maltogenic alpha-amylase / neopullulanase: LJ_0212.
Maltose <=> D-Glucose. Maltose + H2O <=> 2 D-Glucose (R00028, EC 3.2.1.20). Catalysed by alpha-glucosidase: LJ_0211, LJ_0569.
Maltose <=> D-Glucose. Maltose + Orthophosphate <=> D-Glucose + beta-D-Glucose 1-phosphate (R01555, EC 2.4.1.8). Catalysed by maltose phosphorylase: LJ_0213.
Tetrahydrobiopterin <=> 7,8-Dihydrobiopterin. Tetrahydrobiopterin + NADP+ <=> 7,8-Dihydrobiopterin + NADPH + H+ (R11765, EC 1.5.1.3). Catalysed by dihydrofolate reductase: LJ_1470.
Propanoate <=> Propanoyl phosphate. ATP + Propanoate <=> ADP + Propanoyl phosphate (R01353, EC 2.7.2.1). Catalysed by acetate kinase: LJ_0485, LJ_0912.
D-Galactosamine 6-phosphate <=> D-Tagatose 6-phosphate. D-Galactosamine 6-phosphate + H2O <=> D-Tagatose 6-phosphate + Ammonia (R08365, EC 3.5.99.-). Catalysed by D-galactosamine 6-phosphate deaminase/isomerase: LJ_0117.
D-Tagatose 6-phosphate <=> D-Tagatose 1,6-bisphosphate. D-Tagatose 6-phosphate + ATP <=> D-Tagatose 1,6-bisphosphate + ADP (R03236, EC 2.7.1.11). Catalysed by 6-phosphofructokinase 1: LJ_1079.
D-Tagatose 1,6-bisphosphate <=> D-Glyceraldehyde 3-phosphate. D-Tagatose 1,6-bisphosphate <=> Glycerone phosphate + D-Glyceraldehyde 3-phosphate (R01069, EC 4.1.2.40). Catalysed by tagatose 1,6-diphosphate aldolase: LJ_0142.
D-Tagatose 6-phosphate <=> D-Tagatose 1,6-bisphosphate. CTP + D-Tagatose 6-phosphate <=> CDP + D-Tagatose 1,6-bisphosphate (R03237, EC 2.7.1.11). Catalysed by 6-phosphofructokinase 1: LJ_1079.
D-Tagatose 6-phosphate <=> D-Tagatose 1,6-bisphosphate. UTP + D-Tagatose 6-phosphate <=> UDP + D-Tagatose 1,6-bisphosphate (R03238, EC 2.7.1.11). Catalysed by 6-phosphofructokinase 1: LJ_1079.
D-Tagatose 6-phosphate <=> D-Tagatose 1,6-bisphosphate. ITP + D-Tagatose 6-phosphate <=> IDP + D-Tagatose 1,6-bisphosphate (R03239, EC 2.7.1.11). Catalysed by 6-phosphofructokinase 1: LJ_1079.
Putrescine <=> N-Acetylputrescine. Acetyl-CoA + Putrescine <=> CoA + N-Acetylputrescine (R01154, EC 2.3.1.57). Catalysed by diamine N-acetyltransferase: LJ_1226.
3,4-Dihydroxymandelaldehyde <=> 3,4-Dihydroxyphenylethyleneglycol. 3,4-Dihydroxyphenylethyleneglycol + NAD+ <=> 3,4-Dihydroxymandelaldehyde + NADH + H+ (R04880, EC 1.1.1.1). Catalysed by alcohol dehydrogenase: LJ_1120; acetaldehyde dehydrogenase / alcohol dehydrogenase: LJ_1766.
3'-Phosphoadenylyl sulfate <=> Adenylyl sulfate. 3'-Phosphoadenylyl sulfate + H2O <=> Adenylyl sulfate + Orthophosphate (R00508, EC 3.1.3.7). Catalysed by bifunctional oligoribonuclease and PAP phosphatase NrnA: LJ_0472.
Galactitol <=> Galactitol 1-phosphate. Galactitol + Protein N(pi)-phospho-L-histidine <=> Galactitol 1-phosphate + Protein histidine (R05570, EC 2.7.1.200). Catalysed by galactitol PTS system EIIA component: LJ_1683; galactitol PTS system EIIB component: LJ_1681; galactitol PTS system EIIC component: LJ_1682, LJ_1804.
UDP-L-arabinose <=> UDP-L-arabinofuranose (R09009, EC 5.4.99.9). Catalysed by UDP-galactopyranose mutase: LJ_1032.
Lactose <=> alpha-D-Glucose + D-Galactose. Lactose + H2O <=> alpha-D-Glucose + D-Galactose (R01678, EC 3.2.1.23). Catalysed by beta-galactosidase: LJ_0854, LJ_0855.
Raffinose <=> Sucrose. Raffinose + H2O <=> D-Galactose + Sucrose (R01103, EC 3.2.1.22). Catalysed by alpha-galactosidase: LJ_0261.
Raffinose <=> Melibiose. Raffinose + H2O <=> Melibiose + D-Fructose (R02410, EC 3.2.1.26). Catalysed by beta-fructofuranosidase: LJ_0518.
Melibiose <=> D-Glucose. Melibiose + H2O <=> D-Galactose + D-Glucose (R01101, EC 3.2.1.22). Catalysed by alpha-galactosidase: LJ_0261.
Stachyose <=> D-Gal alpha 1->6D-Gal alpha 1->6D-Glucose. Stachyose + H2O <=> D-Gal alpha 1->6D-Gal alpha 1->6D-Glucose + D-Fructose (R03635, EC 3.2.1.26). Catalysed by beta-fructofuranosidase: LJ_0518.
D-Gal alpha 1->6D-Gal alpha 1->6D-Glucose <=> D-Galactose. D-Gal alpha 1->6D-Gal alpha 1->6D-Glucose + H2O <=> D-Galactose + Melibiose (R05549, EC 3.2.1.22). Catalysed by alpha-galactosidase: LJ_0261.
Raffinose <=> Stachyose. Stachyose + H2O <=> Raffinose + D-Galactose (R03634, EC 3.2.1.22). Catalysed by alpha-galactosidase: LJ_0261.
sn-Glycerol 3-phosphate <=> Glycerone phosphate. sn-Glycerol 3-phosphate + NAD+ <=> Glycerone phosphate + NADH + H+ (R00842, EC 1.1.1.94). Catalysed by glycerol-3-phosphate dehydrogenase (NAD(P)+): LJ_0851.
sn-Glycerol 3-phosphate <=> Glycerone phosphate. sn-Glycerol 3-phosphate + NADP+ <=> Glycerone phosphate + NADPH + H+ (R00844, EC 1.1.1.94). Catalysed by glycerol-3-phosphate dehydrogenase (NAD(P)+): LJ_0851.
sn-Glycerol 3-phosphate <=> Glycerol. ATP + Glycerol <=> ADP + sn-Glycerol 3-phosphate (R00847, EC 2.7.1.30). Catalysed by glycerol kinase: LJ_1268.
sn-Glycerol 3-phosphate <=> 1-Acyl-sn-glycerol 3-phosphate. Acyl phosphate + sn-Glycerol 3-phosphate <=> 1-Acyl-sn-glycerol 3-phosphate + Orthophosphate (R12241, EC 2.3.1.275). Catalysed by acyl phosphate:glycerol-3-phosphate acyltransferase: LJ_0173, LJ_1169.
1,2-Diacyl-sn-glycerol <=> Phosphatidate. ATP + 1,2-Diacyl-sn-glycerol <=> ADP + Phosphatidate (R02240, EC 2.7.1.107). Catalysed by diacylglycerol kinase (ATP): LJ_1715.
Diglucosyldiacylglycerol <=> Glycerophosphoglycoglycerolipid. Phosphatidylglycerol + Diglucosyldiacylglycerol <=> 1,2-Diacyl-sn-glycerol + Glycerophosphoglycoglycerolipid (R05081, EC 2.7.8.20). Catalysed by lipoteichoic acid synthase: LJ_0920, LJ_0921, LJ_0922, LJ_1768.
1,2-Diacyl-sn-glycerol <=> 1,2-Diacyl-3-alpha-D-glucosyl-sn-glycerol. UDP-glucose + 1,2-Diacyl-sn-glycerol <=> UDP + 1,2-Diacyl-3-alpha-D-glucosyl-sn-glycerol (R10850, EC 2.4.1.337). Catalysed by 1,2-diacylglycerol 3-alpha-glucosyltransferase: LJ_1772.
alpha-Kojibiosyldiacylglycerol <=> Glycerophosphoglycoglycerolipid. Phosphatidylglycerol + alpha-Kojibiosyldiacylglycerol <=> 1,2-Diacyl-sn-glycerol + Glycerophosphoglycoglycerolipid (R10849, EC 2.7.8.20). Catalysed by lipoteichoic acid synthase: LJ_0920, LJ_0921, LJ_0922, LJ_1768.
N-Acetyl-D-glucosamine 6-phosphate <=> D-Glucosamine 6-phosphate. N-Acetyl-D-glucosamine 6-phosphate + H2O <=> D-Glucosamine 6-phosphate + Acetate (R02059, EC 3.5.1.25). Catalysed by N-acetylglucosamine-6-phosphate deacetylase: LJ_0118.
N-Acetyl-D-glucosamine 6-phosphate <=> N-Acetyl-D-mannosamine 6-phosphate (R02087, EC 5.1.3.9). Catalysed by N-acylglucosamine-6-phosphate 2-epimerase: LJ_0611.
N-Acetyl-D-glucosamine 6-phosphate <=> N-Acetylmuramic acid 6-phosphate. (R)-Lactate + N-Acetyl-D-glucosamine 6-phosphate <=> N-Acetylmuramic acid 6-phosphate + H2O (R08555, EC 4.2.1.126). Catalysed by N-acetylmuramic acid 6-phosphate etherase: LJ_1819.
Taurocholate <=> Cholic acid. Taurocholate + H2O <=> Cholic acid + Taurine (R02797, EC 3.5.1.24). Catalysed by choloylglycine hydrolase: LJ_0056, LJ_1147, LJ_1412.
Glycocholate <=> Cholic acid. Glycocholate + H2O <=> Cholic acid + Glycine (R05835, EC 3.5.1.24). Catalysed by choloylglycine hydrolase: LJ_0056, LJ_1147, LJ_1412.
Lactosylceramide <=> Globotriaosylceramide. H2O + Globotriaosylceramide <=> D-Galactose + Lactosylceramide (R05961, EC 3.2.1.22). Catalysed by alpha-galactosidase: LJ_0261.
CDP-diacylglycerol <=> Phosphatidylglycerophosphate. CDP-diacylglycerol + sn-Glycerol 3-phosphate <=> CMP + Phosphatidylglycerophosphate (R01801, EC 2.7.8.5). Catalysed by CDP-diacylglycerol---glycerol-3-phosphate 3-phosphatidyltransferase: LJ_0838.
Phosphatidylglycerophosphate <=> Phosphatidylglycerol. Phosphatidylglycerophosphate + H2O <=> Phosphatidylglycerol + Orthophosphate (R02029, EC 3.1.3.27). Catalysed by phosphatidylglycerophosphatase: LJ_1638.
Cardiolipin <=> Phosphatidylglycerol. 2 Phosphatidylglycerol <=> Cardiolipin + Glycerol (R07390, EC 2.7.8.-). Catalysed by cardiolipin synthase A/B: LJ_0095, LJ_1472.
D-Glucose 6-phosphate <=> D-Fructose 6-phosphate (R00771, EC 5.3.1.9). Catalysed by glucose-6-phosphate isomerase: LJ_0924.
Lactosylceramide <=> Glucosylceramide. Lactosylceramide + H2O <=> Glucosylceramide + D-Galactose (R03355, EC 3.2.1.23). Catalysed by beta-galactosidase: LJ_0854, LJ_0855.
Cys-Gly <=> Glycine + L-Cysteine. Cys-Gly + H2O <=> L-Cysteine + Glycine (R00899, EC 3.4.11.2). Catalysed by aminopeptidase N: LJ_1584.
R-S-Cysteinylglycine <=> S-Substituted L-cysteine. R-S-Cysteinylglycine + H2O <=> S-Substituted L-cysteine + Glycine (R04951, EC 3.4.11.2). Catalysed by aminopeptidase N: LJ_1584.
Glutathione disulfide <=> Glutathione. 2 Glutathione + NADP+ <=> Glutathione disulfide + NADPH + H+ (R00115, EC 1.8.1.7). Catalysed by glutathione reductase (NADPH): LJ_0042.
Peptide <=> L-Proline. Peptide + H2O <=> L-Proline + Peptide (R00135, EC 3.4.11.5). Catalysed by proline iminopeptidase: LJ_0054.
L-Asparagine <=> L-Aspartate. ATP + L-Aspartate + Ammonia <=> AMP + Diphosphate + L-Asparagine (R00483, EC 6.3.1.1). Catalysed by aspartate--ammonia ligase: LJ_0511.
L-Asparagine <=> L-Aspartate. L-Asparagine + H2O <=> L-Aspartate + Ammonia (R00485, EC 3.5.1.1). Catalysed by L-asparaginase: LJ_1401.
L-Asparagine <=> L-Aspartate. ATP + L-Aspartate + L-Glutamine + H2O <=> AMP + Diphosphate + L-Asparagine + L-Glutamate (R00578, EC 6.3.5.4). Catalysed by asparagine synthase (glutamine-hydrolysing): LJ_0135.
ITP <=> IMP. ITP + H2O <=> IMP + Diphosphate (R00720, EC 3.6.1.66). Catalysed by XTP/dITP diphosphohydrolase: LJ_0483.
Ethanol <=> Acetaldehyde. Ethanol + NAD+ <=> Acetaldehyde + NADH + H+ (R00754, EC 1.1.1.1). Catalysed by alcohol dehydrogenase: LJ_1120; acetaldehyde dehydrogenase / alcohol dehydrogenase: LJ_1766.
Maltose 6'-phosphate <=> D-Glucose 6-phosphate. H2O + Maltose 6'-phosphate <=> D-Glucose + D-Glucose 6-phosphate (R00838, EC 3.2.1.122). Catalysed by maltose-6'-phosphate glucosidase: LJ_0635.
D-Ribose <=> D-Ribose 5-phosphate. ATP + D-Ribose <=> ADP + D-Ribose 5-phosphate (R01051, EC 2.7.1.15). Catalysed by ribokinase: LJ_0797.
ADP-ribose <=> D-Ribose 5-phosphate. ADP-ribose + H2O <=> AMP + D-Ribose 5-phosphate (R01054, EC 3.6.1.13, 3.6.1.-). Catalysed by ADP-ribose diphosphatase: LJ_0981.
Butanal <=> Butanoyl-CoA. Butanal + CoA + NAD+ <=> Butanoyl-CoA + NADH + H+ (R01172, EC 1.2.1.10). Catalysed by acetaldehyde dehydrogenase / alcohol dehydrogenase: LJ_1766.
Nicotinamide D-ribonucleotide <=> NAD+. ATP + Nicotinamide D-ribonucleotide <=> Diphosphate + NAD+ (R00137, EC 2.7.7.18). Catalysed by nicotinate-nucleotide adenylyltransferase: LJ_1636.
Deoxyuridine <=> dUMP. ATP + Deoxyuridine <=> ADP + dUMP (R02099, EC 2.7.1.21). Catalysed by thymidine kinase: LJ_0929.
beta-D-Fructose 6-phosphate <=> alpha-D-Glucose 6-phosphate. alpha-D-Glucose 6-phosphate <=> beta-D-Fructose 6-phosphate (R02740, EC 5.3.1.9). Catalysed by glucose-6-phosphate isomerase: LJ_0924.
2-Deoxy-D-ribose 5-phosphate <=> D-Glyceraldehyde 3-phosphate. 2-Deoxy-D-ribose 5-phosphate <=> D-Glyceraldehyde 3-phosphate + Acetaldehyde (R01066, EC 4.1.2.4). Catalysed by deoxyribose-phosphate aldolase: LJ_1661.
2-Deoxy-D-ribose 5-phosphate <=> Deoxyribose. 2-Deoxy-D-ribose 5-phosphate + ADP <=> Deoxyribose + ATP (R02750, EC 2.7.1.15). Catalysed by ribokinase: LJ_0797.
3-Oxoacyl-[acyl-carrier protein] <=> (3R)-3-Hydroxyacyl-[acyl-carrier protein]. (3R)-3-Hydroxyacyl-[acyl-carrier protein] + NADP+ <=> 3-Oxoacyl-[acyl-carrier protein] + NADPH + H+ (R02767, EC 1.1.1.100). Catalysed by 3-oxoacyl-[acyl-carrier protein] reductase: LJ_0836.
UDP-N-acetylmuramoyl-L-alanine <=> UDP-N-acetylmuramoyl-L-alanyl-D-glutamate. ATP + UDP-N-acetylmuramoyl-L-alanine + D-Glutamate <=> ADP + Orthophosphate + UDP-N-acetylmuramoyl-L-alanyl-D-glutamate (R02783, EC 6.3.2.9). Catalysed by UDP-N-acetylmuramoylalanine--D-glutamate ligase: LJ_0971.
UDP-N-acetylmuramoyl-L-alanyl-gamma-D-glutamyl-L-lysine <=> UDPMurNAc(oyl-L-Ala-D-gamma-Glu-L-Lys-D-Ala-D-Ala). ATP + UDP-N-acetylmuramoyl-L-alanyl-gamma-D-glutamyl-L-lysine + D-Alanyl-D-alanine <=> ADP + Orthophosphate + UDPMurNAc(oyl-L-Ala-D-gamma-Glu-L-Lys-D-Ala-D-Ala) (R04573, EC 6.3.2.10). Catalysed by UDP-N-acetylmuramoyl-tripeptide--D-alanyl-D-alanine ligase: LJ_0269.
UDPMurNAc(oyl-L-Ala-D-gamma-Glu-L-Lys-D-Ala-D-Ala) <=> MurAc(oyl-L-Ala-D-gamma-Glu-L-Lys-D-Ala-D-Ala)-diphospho-undecaprenol. UDPMurNAc(oyl-L-Ala-D-gamma-Glu-L-Lys-D-Ala-D-Ala) + di-trans,poly-cis-Undecaprenyl phosphate <=> UMP + MurAc(oyl-L-Ala-D-gamma-Glu-L-Lys-D-Ala-D-Ala)-diphospho-undecaprenol (R05629, EC 2.7.8.13). Catalysed by phospho-N-acetylmuramoyl-pentapeptide-transferase: LJ_0970.
MurAc(oyl-L-Ala-D-gamma-Glu-L-Lys-D-Ala-D-Ala)-diphospho-undecaprenol <=> Undecaprenyl-diphospho-N-acetylmuramoyl-(N-acetylglucosamine)-L-alanyl-gamma-D-glutamyl-L-lysyl-D-alanyl-D-alanine. MurAc(oyl-L-Ala-D-gamma-Glu-L-Lys-D-Ala-D-Ala)-diphospho-undecaprenol + UDP-N-acetyl-alpha-D-glucosamine <=> Undecaprenyl-diphospho-N-acetylmuramoyl-(N-acetylglucosamine)-L-alanyl-gamma-D-glutamyl-L-lysyl-D-alanyl-D-alanine + UDP (R05662, EC 2.4.1.227). Catalysed by UDP-N-acetylglucosamine--N-acetylmuramyl-(pentapeptide) pyrophosphoryl-undecaprenol N-acetylglucosamine transferase: LJ_0972.
Undecaprenyl-diphospho-N-acetylmuramoyl-(N-acetylglucosamine)-L-alanyl-gamma-D-glutamyl-L-lysyl-D-alanyl-D-alanine <=> Undecaprenyl-diphospho-N-acetylmuramoyl-(N-acetylglucosamine)-L-alanyl-D-isoglutaminyl-L-lysyl-D-alanyl-D-alanine. ATP + Undecaprenyl-diphospho-N-acetylmuramoyl-(N-acetylglucosamine)-L-alanyl-gamma-D-glutamyl-L-lysyl-D-alanyl-D-alanine + Ammonia <=> ADP + Orthophosphate + Undecaprenyl-diphospho-N-acetylmuramoyl-(N-acetylglucosamine)-L-alanyl-D-isoglutaminyl-L-lysyl-D-alanyl-D-alanine (R05030, EC 6.3.5.13). Catalysed by lipid II isoglutaminyl synthase (glutamine-hydrolysing): LJ_0514; lipid II isoglutaminyl synthase (glutamine-hydrolysing): LJ_0928.
XTP <=> Xanthosine 5'-phosphate. XTP + H2O <=> Xanthosine 5'-phosphate + Diphosphate (R02720, EC 3.6.1.66). Catalysed by XTP/dITP diphosphohydrolase: LJ_0483.
Pantetheine <=> Pantetheine 4'-phosphate. ATP + Pantetheine <=> ADP + Pantetheine 4'-phosphate (R02971, EC 2.7.1.33). Catalysed by type I pantothenate kinase: LJ_0619.
3-Mercaptolactate <=> Mercaptopyruvate. 3-Mercaptolactate + NAD+ <=> Mercaptopyruvate + NADH + H+ (R03104, EC 1.1.1.27). Catalysed by L-lactate dehydrogenase: LJ_0274, LJ_1403, LJ_1742.
UDP-N-acetylmuramoyl-L-alanine <=> UDP-N-acetylmuramate. ATP + UDP-N-acetylmuramate + L-Alanine <=> ADP + Orthophosphate + UDP-N-acetylmuramoyl-L-alanine (R03193, EC 6.3.2.8). Catalysed by UDP-N-acetylmuramate--alanine ligase: LJ_1663.
2',3'-Cyclic AMP <=> 3'-AMP. 2',3'-Cyclic AMP + H2O <=> 3'-AMP (R03537, EC 3.1.4.16). Catalysed by 2',3'-cyclic-nucleotide 2'-phosphodiesterase / 3'-nucleotidase: LJ_1076.
3'-AMP <=> Adenosine. 3'-AMP + H2O <=> Adenosine + Orthophosphate (R01562, EC 3.1.3.6). Catalysed by 2',3'-cyclic-nucleotide 2'-phosphodiesterase / 3'-nucleotidase: LJ_1076.
2',3'-Cyclic UMP <=> 3'-UMP. 2',3'-Cyclic UMP + H2O <=> 3'-UMP (R03538, EC 3.1.4.16). Catalysed by 2',3'-cyclic-nucleotide 2'-phosphodiesterase / 3'-nucleotidase: LJ_1076.
3'-UMP <=> Uridine. 3'-UMP + H2O <=> Uridine + Orthophosphate (R01877, EC 3.1.3.6). Catalysed by 2',3'-cyclic-nucleotide 2'-phosphodiesterase / 3'-nucleotidase: LJ_1076.
Carbamate <=> Carbamoyl phosphate. ATP + Carbamate <=> ADP + Carbamoyl phosphate (R01395, EC 6.3.5.5). Catalysed by carbamoyl-phosphate synthase large subunit: LJ_1184, LJ_1276; carbamoyl-phosphate synthase small subunit: LJ_1185, LJ_1277.
L-Selenocysteine <=> L-Alanine + Hydrogen selenide. L-Selenocysteine + Reduced acceptor <=> Hydrogen selenide + L-Alanine + Acceptor (R03599, EC 4.4.1.16). Catalysed by cysteine desulfurase / selenocysteine lyase: LJ_1140.
Glutaminyl-tRNA <=> L-Glutamyl-tRNA(Gln). Glutaminyl-tRNA + L-Glutamate + Orthophosphate + ADP <=> L-Glutamyl-tRNA(Gln) + L-Glutamine + ATP + H2O (R03905, EC 6.3.5.7). Catalysed by aspartyl-tRNA(Asn)/glutamyl-tRNA(Gln) amidotransferase subunit A: LJ_1717; aspartyl-tRNA(Asn)/glutamyl-tRNA(Gln) amidotransferase subunit B: LJ_1716; aspartyl-tRNA(Asn)/glutamyl-tRNA(Gln) amidotransferase subunit C: LJ_1718.
L-Glutamyl-tRNA(Gln) <=> L-Glutamate. ATP + L-Glutamate + tRNA(Gln) <=> AMP + Diphosphate + L-Glutamyl-tRNA(Gln) (R03651, EC 6.1.1.24). Catalysed by nondiscriminating glutamyl-tRNA synthetase: LJ_0399.
2',3'-Cyclic CMP <=> 3'-CMP. 2',3'-Cyclic CMP + H2O <=> 3'-CMP (R03929, EC 3.1.4.16). Catalysed by 2',3'-cyclic-nucleotide 2'-phosphodiesterase / 3'-nucleotidase: LJ_1076.
3'-CMP <=> Cytidine. 3'-CMP + H2O <=> Cytidine + Orthophosphate (R02370, EC 3.1.3.6). Catalysed by 2',3'-cyclic-nucleotide 2'-phosphodiesterase / 3'-nucleotidase: LJ_1076.
alpha-D-Galactosyl-(1->4)-beta-D-galactosyl-(1->4)-beta-D-glucosyl-(1<->1)-ceramide <=> Lactosylceramide. alpha-D-Galactosyl-(1->4)-beta-D-galactosyl-(1->4)-beta-D-glucosyl-(1<->1)-ceramide + H2O <=> D-Galactose + Lactosylceramide (R03618, EC 3.2.1.22). Catalysed by alpha-galactosidase: LJ_0261.
L-Selenocystathionine <=> Selenohomocysteine. L-Selenocystathionine + H2O <=> Selenohomocysteine + Ammonia + Pyruvate (R04941, EC 4.4.1.13). Catalysed by cysteine-S-conjugate beta-lyase: LJ_0915.
L-Selenomethionine <=> Selenomethionyl-tRNA(Met). ATP + L-Selenomethionine + tRNA(Met) <=> AMP + Diphosphate + Selenomethionyl-tRNA(Met) (R04773, EC 6.1.1.10). Catalysed by methionyl-tRNA synthetase: LJ_0202.
2',3'-Cyclic GMP <=> Guanosine 3'-phosphate. 2',3'-Cyclic GMP + H2O <=> Guanosine 3'-phosphate (R05135, EC 3.1.4.16). Catalysed by 2',3'-cyclic-nucleotide 2'-phosphodiesterase / 3'-nucleotidase: LJ_1076.
Guanosine 3'-phosphate <=> Guanosine. Guanosine 3'-phosphate + H2O <=> Guanosine + Orthophosphate (R02148, EC 3.1.3.6). Catalysed by 2',3'-cyclic-nucleotide 2'-phosphodiesterase / 3'-nucleotidase: LJ_1076.
trans-3-Chloroallyl aldehyde <=> trans-3-Chloro-2-propene-1-ol. trans-3-Chloro-2-propene-1-ol + NAD+ <=> trans-3-Chloroallyl aldehyde + NADH + H+ (R05233, EC 1.1.1.1). Catalysed by alcohol dehydrogenase: LJ_1120; acetaldehyde dehydrogenase / alcohol dehydrogenase: LJ_1766.
cis-3-Chloroallyl aldehyde <=> cis-3-Chloro-2-propene-1-ol. cis-3-Chloro-2-propene-1-ol + NAD+ <=> cis-3-Chloroallyl aldehyde + NADH + H+ (R05234, EC 1.1.1.1). Catalysed by alcohol dehydrogenase: LJ_1120; acetaldehyde dehydrogenase / alcohol dehydrogenase: LJ_1766.
D-Sorbitol <=> Sorbitol 6-phosphate. Protein N(pi)-phospho-L-histidine + D-Sorbitol <=> Protein histidine + Sorbitol 6-phosphate (R05820, EC 2.7.1.198). Catalysed by glucitol/sorbitol PTS system EIIA component: LJ_0829.
N-Acetyl-D-galactosamine <=> N-Acetyl-D-galactosamine 6-phosphate. N-Acetyl-D-galactosamine + Protein N(pi)-phospho-L-histidine <=> N-Acetyl-D-galactosamine 6-phosphate + Protein histidine (R08366, EC 2.7.1.-). Catalysed by N-acetylgalactosamine PTS system EIIA component: LJ_1656.
D-Galactosamine <=> D-Galactosamine 6-phosphate. D-Galactosamine + Protein N(pi)-phospho-L-histidine <=> D-Galactosamine 6-phosphate + Protein histidine (R08367, EC 2.7.1.-). Catalysed by N-acetylgalactosamine PTS system EIIA component: LJ_1656.
FADH2 <=> FAD. FADH2 + NAD+ <=> FAD + NADH + H+ (R09748, EC 1.5.1.36). Catalysed by flavin reductase (NADH) subunit 1: LJ_0548; flavin reductase (NADH) subunit 2: LJ_0549.
Reduced riboflavin <=> Riboflavin. Reduced riboflavin + NAD+ <=> Riboflavin + NADH + H+ (R09750, EC 1.5.1.36). Catalysed by flavin reductase (NADH) subunit 1: LJ_0548; flavin reductase (NADH) subunit 2: LJ_0549.
scyllo-Inositol <=> 2,4,6/3,5-Pentahydroxycyclohexanone. scyllo-Inositol + NADP+ <=> 2,4,6/3,5-Pentahydroxycyclohexanone + NADPH + H+ (R09954, EC 1.1.1.-). Catalysed by scyllo-inositol 2-dehydrogenase (NADP+): LJ_0160.
Isomaltose <=> D-Glucose. Isomaltose + H2O <=> alpha-D-Glucose + D-Glucose (R01718, EC 3.2.1.10). Catalysed by oligo-1,6-glucosidase: LJ_0743.
Acyl-[acyl-carrier protein] <=> Acyl phosphate. Acyl-[acyl-carrier protein] + Orthophosphate <=> Acyl phosphate + Acyl-carrier protein (R12240, EC 2.3.1.274). Catalysed by phosphate acyltransferase: LJ_1529.

Other genes on the map
LJ_0934: ATP synthase A chain [K02108]
LJ_0936: ATP synthase B chain [K02109]
LJ_0935: ATP synthase C chain [K02110]
LJ_0938: ATP synthase alpha chain [K02111; EC 7.1.2.2, 7.2.2.1]
LJ_0940: ATP synthase beta chain [K02112; EC 7.1.2.2, 7.2.2.1]
LJ_0937: ATP synthase delta chain [K02113]
LJ_0941: ATP synthase epsilon chain [K02114]
LJ_0939: ATP synthase gamma chain [K02115]
LJ_1823: glucosamine-6-P isomerase [K02564; EC 3.5.99.6]
LJ_0492: hypothetical protein [K03693]
LJ_1197: penicillin-binding protein 1A [K05366; EC 2.4.99.28, 3.4.16.4]
LJ_0685: D-alanyl-D-alanine carboxypeptidase [K07258; EC 3.4.16.4]
LJ_0969: penicillin-binding protein 2B [K08724]
LJ_1678: penicillin-binding protein 1F [K12555; EC 2.4.99.28, 3.4.16.4]
LJ_1620: penicillin-binding protein 2B [K21465]

Name of this pathway: Metabolic pathways - Lactobacillus johnsonii NCC 533
KEGG pathway ljo01100

Modules complete in this genome
C10-C20 isoprenoid biosynthesis, bacteria (M00364)
C1-unit interconversion, prokaryotes (M00140)
Glycolysis, core module involving three-carbon compounds (M00002)
PRPP biosynthesis, ribose-5P => PRPP (M00005)
Pentose phosphate pathway, oxidative phase, glucose-6P => ribulose-5P (M00006)
Coenzyme A biosynthesis, pantothenate => CoA (M00120)
Galactose degradation, Leloir pathway, galactose => alpha-D-glucose-1P (M00632)
UDP-Gal biosynthesis, Gal => UDP-Gal (M00554)
F-type ATPase, prokaryotes and chloroplasts (M00157)
Phosphate acetyltransferase-acetate kinase pathway, acetyl-CoA => acetate (M00579)
dTDP-L-Rha biosynthesis, Glc-1P => dTDP-L-Rha (M00793)
UDP-GlcNAc biosynthesis, prokaryotes, Fru-6P => UDP-GlcNAc (M00909)
UDP-MurNAc biosynthesis, Fru-6P => UDP-MurNAc (M00995)
UDP-Galf biosynthesis, UDP-Glc => UDP-Galf (M01004)
